BiGGr 562_28398: Histidine metabolism
Organism: Escherichia coli (genome 562.28398)
8 reactions and 9 genes.
The model file names no subsystems; reactions are grouped by the subsystem or pathway that their identifiers have in BiGG, VMH, KEGG or MetaCyc, so a group may be only a fragment of its pathway.

- water + L-histidinol(1+) + 2 NAD(1-) => 3 hydron + L-histidine zwitterion + 2 NADH(2-) in the cytosol. histidinol dehydrogenase (EC 1.1.1.23), encoded by DIFPJHKF_02020.
- ATP(4-) + D-ribofuranose 5-phosphate(2-) <=> adenosine 5'-monophosphate(2-) + hydron + 5-O-phosphonato-alpha-D-ribofuranosyl diphosphate(5-) in the cytosol. phosphoribosylpyrophosphate synthetase (EC 2.7.6.1), encoded by DIFPJHKF_01202.
- ATP(4-) + 5-O-phosphonato-alpha-D-ribofuranosyl diphosphate(5-) => diphosphate(3-) + 1-(5-phospho-beta-D-ribosyl)-ATP(6-) in the cytosol. ATP phosphoribosyltransferase (EC 2.4.2.17), encoded by DIFPJHKF_02019.
- water + 1-(5-phospho-beta-D-ribosyl)-ATP(6-) => hydron + diphosphate(3-) + 1-(5-phosphonato-beta-D-ribosyl)-5'-AMP(4-) in the cytosol. phosphoribosyl-ATP pyrophosphatase (EC 3.6.1.31), encoded by DIFPJHKF_02026.
- 1-(5-phospho-beta-D-ribosyl)-5-[(5-phospho-beta-D-ribosylamino)methylideneamino]imidazole-4-carboxamide(4-) <=> 5-[(5-phospho-1-deoxy-D-ribulos-1-ylimino)methylamino]-1-(5-phospho-beta-D-ribosyl)imidazole-4-carboxamide(4-) in the cytosol. 1-(5-phosphoribosyl)-5-[(5-phosphoribosylamino)methylideneamino)imidazole-4-carboxamide isomerase (EC 5.3.1.16), encoded by DIFPJHKF_02024.
- L-glutamine + 5-[(5-phospho-1-deoxy-D-ribulos-1-ylimino)methylamino]-1-(5-phospho-beta-D-ribosyl)imidazole-4-carboxamide(4-) => 5-amino-1-(5-phospho-D-ribosyl)imidazole-4-carboxamide(2-) + D-erythro-1-(imidazol-4-yl)glycerol 3-phosphate(2-) + L-glutamate(1-) + hydron in the cytosol. Imidazole-glycerol-3-phosphate synthase (EC 2.4.2.-, 4.1.3.-, 4.3.2.), encoded by DIFPJHKF_02023 and DIFPJHKF_02025.
- D-erythro-1-(imidazol-4-yl)glycerol 3-phosphate(2-) => water + 3-(imidazol-4-yl)-2-oxopropyl phosphate(2-) in the cytosol. imidazoleglycerol-phosphate dehydratase (EC 4.2.1.19), encoded by DIFPJHKF_02022.
- L-glutamate(1-) + 3-(imidazol-4-yl)-2-oxopropyl phosphate(2-) => 2-oxoglutarate(2-) + L-histidinol phosphate(1-) in the cytosol. histidinol-phosphate transaminase (EC 2.6.1.9), encoded by DIFPJHKF_02021.

Genes: DIFPJHKF_02019, DIFPJHKF_02020, DIFPJHKF_02022, DIFPJHKF_01202, DIFPJHKF_02026, DIFPJHKF_02024, DIFPJHKF_02021, DIFPJHKF_02023, DIFPJHKF_02025